One subsystem of iCN718 strain model 470.2122, a genome-scale metabolic model of Acinetobacter baumannii strain 470.2122: 11 reactions and 14 genes.

- 2-Oxoglutarate + N-Succinyl-LL-2,6-diaminoheptanedioate ⇌ L-Glutamate + N-Succinyl-2-L-amino-6-oxoheptanedioate in the cytosol. Succinyldiaminopimelate transaminase (EC 2.6.1.17), encoded by ABAYE2181.
- H2O + N-Succinyl-LL-2,6-diaminoheptanedioate → LL-2,6-Diaminoheptanedioate + Succinate in the cytosol. Succinyl-diaminopimelate desuccinylase (EC 3.5.1.18), encoded by ABAYE0676.
- LL-2,6-Diaminoheptanedioate ⇌ Meso-2,6-Diaminoheptanedioate in the cytosol. Diaminopimelate epimerase (EC 5.1.1.7), encoded by ABAYE0861.
- Meso-2,6-Diaminoheptanedioate + H+ → CO2 + L-Lysine in the cytosol. Diaminopimelate decarboxylase (EC 4.1.1.20), encoded by ABAYE0860.
- ATP C10H12N5O13P3 + L-Lysine + TRNA(Lys) → AMP C10H12N5O7P + L-Lysine-tRNA (Lys) + Diphosphate in the cytosol. Lysyl-tRNA synthetase (EC 6.1.1.6), encoded by ABAYE0854 or ABAYE2794.
- L-Aspartate 4-semialdehyde + Pyruvate → 2,3-Dihydrodipicolinate + 2 H2O + H+ in the cytosol. Dihydrodipicolinate synthase, encoded by ABAYE0058 or ABAYE2388 or ABAYE2878 or ABAYE3671.
- 2,3-Dihydrodipicolinate + H+ + NADH → NAD+ + 2,3,4,5-Tetrahydrodipicolinate in the cytosol. Dihydrodipicolinate reductase (NADH) reversible (EC 1.3.1.26), encoded by ABAYE0036.
- H2O + Succinyl-CoA + 2,3,4,5-Tetrahydrodipicolinate → CoA + N-Succinyl-2-L-amino-6-oxoheptanedioate in the cytosol. Tetrahydrodipicolinate succinylase (EC 2.3.1.117), encoded by ABAYE0923.
- 2,3-Dihydrodipicolinate + H+ + NADPH → NADP+ + 2,3,4,5-Tetrahydrodipicolinate in the cytosol. Dihydrodipicolinate reductase (NADPH) (EC 1.3.1.26), encoded by ABAYE0036.
- L-Aspartate 4-semialdehyde + H+ + NADH ⇌ L-Homoserine + NAD+ in the cytosol. Homoserine dehydrogenase  NADH   irreversible (EC 1.1.1.3), encoded by ABAYE1937 or ABAYE3530.
- L-Homoserine + NADP+ ⇌ L-Aspartate 4-semialdehyde + H+ + NADPH in the cytosol. Homoserine dehydrogenase (NADPH) (EC 1.1.1.3), encoded by ABAYE1937 or ABAYE3530.

Subsystem: Lysine biosynthesis